Pantothenate and CoA biosynthesis in Lactiplantibacillus plantarum
Subsystem of Lactobacillus plantarum strain FBR4 (Tjmoutinho/Lactobacillus), a genome-scale metabolic model of Lactiplantibacillus plantarum. It holds 11 reactions and 7 genes.
The model file names no subsystems; reactions are grouped by the subsystem or pathway that their identifiers have in BiGG, VMH, KEGG or MetaCyc, so a group may be only a fragment of its pathway.

reaction | equation | compartment | EC | gene rule | PMID
rxn12510_c: ATP:pantothenate 4'-phosphotransferase | ATP + PAN <-> ADP + H+ + 4-phosphopantothenate | cytosol | 2.7.1.33 | 1590_._197_._peg_._2965 or 1590_._197_._peg_._2965 | -
rxn09177_c: (R)-4'-Phosphopantothenate:L-cysteine ligase | CTP + L-Cysteine + 4-phosphopantothenate -> PPi + CMP + 2 H+ + (R)-4'-Phosphopantothenoyl-L-cysteine | cytosol | 6.3.2.5 | 1590_._197_._peg_._2011 | -
rxn03047_c: ATP:pantothenate 4'-phosphotransferase | ATP + N-Pantothenoylcysteine <-> ADP + H+ + (R)-4'-Phosphopantothenoyl-L-cysteine | cytosol | 2.7.1.33 | 1590_._197_._peg_._2965 | -
rxn02341_c: N-[(R)-4'-Phosphopantothenoyl]-L-cysteine carboxy-lyase | H+ + (R)-4'-Phosphopantothenoyl-L-cysteine -> CO2 + Phosphopantetheine | cytosol | 4.1.1.36 | 1590_._197_._peg_._2011 and 1590_._197_._peg_._2011 | -
rxn02175_c: ATP:pantetheine-4'-phosphate adenylyltransferase | ATP + Phosphopantetheine <-> PPi + Dephospho-CoA | cytosol | 2.7.7.3 | 1590_._197_._peg_._810 | -
rxn00100_c: ATP:dephospho-CoA 3'-phosphotransferase | ATP + Dephospho-CoA -> ADP + CoA + H+ | cytosol | 2.7.1.24 | 1590_._197_._peg_._1920 | -
rxn02128_c: ATP:pantothenate 4'-phosphotransferase | ATP + Pantetheine <-> ADP + H+ + Phosphopantetheine | cytosol | 2.7.1.33, 2.7.1.34 | 1590_._197_._peg_._2965 | -
rxn12512_c: (R)-4'-Phosphopantothenate:L-cysteine ligase | ATP + L-Cysteine + 4-phosphopantothenate -> PPi + AMP + 2 H+ + (R)-4'-Phosphopantothenoyl-L-cysteine | cytosol | 6.3.2.5, 6.3.2.51 | 1590_._197_._peg_._2011 | -
rxn01790_c: (R)-Pantoate:NADP+ 2-oxidoreductase | NADP + Pantoate <-> NADPH + H+ + 2-Dehydropantoate | cytosol | 1.1.1.169 | (1590_._197_._peg_._2232 or 1590_._197_._peg_._786) or (1590_._197_._peg_._2232 or 1590_._197_._peg_._786) | -
rxn00912_c: 5,10-Methylenetetrahydrofolate:3-methyl-2-oxobutanoate hydroxymethyltransferase | H2O + 3-Methyl-2-oxobutanoate + 5-10-Methylenetetrahydrofolate <-> Tetrahydrofolate + 2-Dehydropantoate | cytosol | 2.1.2.11 | 1590_._197_._peg_._725 | -
rxn06023_c: CoA:apo-[acyl-carrier-protein] pantetheinephosphotransferase | CoA + apo-ACP -> Adenosine 3-5-bisphosphate + ACP | cytosol | 2.7.8.-, 2.7.8.7 | - | -

Genes: 1590_._197_._peg_._2011, 1590_._197_._peg_._1920, 1590_._197_._peg_._810, 1590_._197_._peg_._2965, 1590_._197_._peg_._2232, 1590_._197_._peg_._786, 1590_._197_._peg_._725